One subsystem of Path2Models BMID000000140246, a genome-scale metabolic model of Rhodopseudomonas palustris (strain BisA53): 1 reaction and 3 genes.
The model assigns no subsystems; reactions are grouped by the KEGG pathway of their KEGG reaction, so a group may be only a fragment of its pathway. Arrows are two-way because the pipeline did not curate directions.

- H2O + penicillin ⇌ penicilloic acid in the intracellular. Penicillin hydrolase (EC 3.5.2.6), encoded by RPE_0911 or RPE_1865 or RPE_3542.

Genes: RPE_0911, RPE_1865, RPE_3542

Subsystem: Penicillin and cephalosporin biosynthesis